# Vitamin B6 metabolism - Stutzerimonas stutzeri RCH2
KEGG pathway psh00750
Organism: Stutzerimonas stutzeri RCH2 (Prokaryotes > Bacteria > other Gammaproteobacteria > Stutzerimonas)
The steps and any description are KEGG's general ones. This genome's genes are matched to them by orthology.
Class: Metabolism > Metabolism of cofactors and vitamins

[Pyridoxal phosphate biosynthesis, erythrose-4P => pyridoxal-P (module M00124, complete in this genome)]
1. D-Erythrose 4-phosphate <=> 4-Phospho-D-erythronate. D-Erythrose 4-phosphate + NAD+ + H2O <=> 4-Phospho-D-erythronate + NADH + H+ (R01825, EC 1.2.1.72). Catalysed by D-erythrose 4-phosphate dehydrogenase: Psest_0329.
2. 4-Phospho-D-erythronate <=> 2-Oxo-3-hydroxy-4-phosphobutanoate. 4-Phospho-D-erythronate + NAD+ <=> 2-Oxo-3-hydroxy-4-phosphobutanoate + NADH + H+ (R04210, EC 1.1.1.290). Catalysed by erythronate-4-phosphate dehydrogenase: Psest_2548.
3. 2-Oxo-3-hydroxy-4-phosphobutanoate <=> O-Phospho-4-hydroxy-L-threonine. O-Phospho-4-hydroxy-L-threonine + 2-Oxoglutarate <=> 2-Oxo-3-hydroxy-4-phosphobutanoate + L-Glutamate (R05085, EC 2.6.1.52). Catalysed by phosphoserine aminotransferase: Psest_2281, Psest_1983.
4. O-Phospho-4-hydroxy-L-threonine => 2-Amino-3-oxo-4-phosphonooxybutyrate. O-Phospho-4-hydroxy-L-threonine + NAD+ <=> 2-Amino-3-oxo-4-phosphonooxybutyrate + NADH + H+ (R05681, EC 1.1.1.262). Catalysed by 4-hydroxythreonine-4-phosphate dehydrogenase: Psest_3667.
5. 2-Amino-3-oxo-4-phosphonooxybutyrate => 3-Amino-2-oxopropyl phosphate. 2-Amino-3-oxo-4-phosphonooxybutyrate <=> 3-Amino-2-oxopropyl phosphate + CO2 (R07406, EC 1.1.1.262). Catalysed by 4-hydroxythreonine-4-phosphate dehydrogenase: Psest_3667.
6. 3-Amino-2-oxopropyl phosphate => Pyridoxine phosphate. 3-Amino-2-oxopropyl phosphate + 1-Deoxy-D-xylulose 5-phosphate <=> Pyridoxine phosphate + Orthophosphate + 2 H2O (R05838, EC 2.6.99.2). Catalysed by pyridoxine 5-phosphate synthase: Psest_3089.
7. Pyridoxine phosphate => Pyridoxal phosphate. Pyridoxine phosphate + Oxygen <=> Hydrogen peroxide + Pyridoxal phosphate (R00278, EC 1.4.3.5). Catalysed by pyridoxamine 5'-phosphate oxidase: Psest_2854.

[Further reactions]
- O-Phospho-4-hydroxy-L-threonine => 4-Hydroxy-L-threonine. O-Phospho-4-hydroxy-L-threonine + H2O <=> 4-Hydroxy-L-threonine + Orthophosphate (R05086, EC 4.2.3.1). Catalysed by threonine synthase: Psest_3125.
- Pyridoxine <=> Pyridoxal. Pyridoxine + Oxygen <=> Pyridoxal + Hydrogen peroxide (R01711, EC 1.4.3.5). Catalysed by pyridoxamine 5'-phosphate oxidase: Psest_2854.
- Pyridoxamine phosphate => Pyridoxal phosphate. Pyridoxamine phosphate + H2O + Oxygen <=> Pyridoxal phosphate + Ammonia + Hydrogen peroxide (R00277, EC 1.4.3.5). Catalysed by pyridoxamine 5'-phosphate oxidase: Psest_2854.
- Pyridoxamine <=> Pyridoxal. Pyridoxamine + H2O + Oxygen <=> Pyridoxal + Ammonia + Hydrogen peroxide (R01710, EC 1.4.3.5). Catalysed by pyridoxamine 5'-phosphate oxidase: Psest_2854.

[Modules complete in this genome]
- Pyridoxal phosphate biosynthesis, erythrose-4P => pyridoxal-P (M00124)
